reduced_model_S9 (LewisLabUCSD/iCHO3K): KERATAN SULFATE METABOLISM
Organism: an organism or community that the file does not name
75 reactions and 12 genes.

- h2o + keratan sulfate i → l-fucose + keratan sulfate i, degradation product 1 in the lysosome. alpha-fucosidase, lysosomal, encoded by Fuca1.
- h2o + keratan sulfate i, degradation product 1 → protein-linked asparagine residue (n-glycosylation site) + keratan sulfate i, degradation product 2 in the lysosome. glycosylasparaginase, lysosomal, encoded by Aga.
- h2o + keratan sulfate i, degradation product 2 → n-acetyl-d-glucosamine + keratan sulfate i, degradation product 3 in the lysosome. endo-beta-N-acetylglucosaminidase, lysosomal, no gene assigned.
- h2o + keratan sulfate i, degradation product 3 → n-acetylneuraminate + keratan sulfate i, degradation product 4 in the lysosome. sialidase, lysosomal, encoded by Ctsa and Glb1 and Galns and Neu1.
- h2o + keratan sulfate i, degradation product 4 → H+ + sulfate + keratan sulfate i, degradation product 5 in the lysosome. galactose-6-sulfate sulfatase, lysosomal, encoded by Ctsa and Glb1 and Galns and Neu1.
- 2 h2o + keratan sulfate i, degradation product 5 → 2 d-galactose + keratan sulfate i, degradation product 6 in the lysosome. beta-galactosidase, lysosomal, encoded by (Ctsa and Glb1 and Galns and Neu1) or (Ctsa and Glb1).
- 3 h2o + keratan sulfate i, degradation product 6 → 2 n-acetyl-d-glucosamine + H+ + sulfate + keratan sulfate i, degradation product 8 in the lysosome. Beta-N-Acetylhexosaminidase A, Lysosomal, encoded by Hexa or (Hexa and LOC100756663 and LOC100756951 and LOC100766960).
- h2o + keratan sulfate i, degradation product 8 → d-galactose + keratan sulfate i, degradation product 9 in the lysosome. beta-galactosidase, lysosomal, encoded by (Ctsa and Glb1 and Galns and Neu1) or (Ctsa and Glb1).
- 2 h2o + keratan sulfate i, degradation product 9 → n-acetyl-d-glucosamine + H+ + keratan sulfate i, degradation product 11 + sulfate in the lysosome. Beta-N-Acetylhexosaminidase A, Lysosomal, encoded by Hexa or (Hexa and LOC100756663 and LOC100756951 and LOC100766960).
- h2o + keratan sulfate i, degradation product 11 → d-galactose + keratan sulfate i, degradation product 12 in the lysosome. beta-galactosidase, lysosomal, encoded by (Ctsa and Glb1 and Galns and Neu1) or (Ctsa and Glb1).
- 2 h2o + keratan sulfate i, degradation product 12 → n-acetyl-d-glucosamine + H+ + sulfate + keratan sulfate i, degradation product 14 in the lysosome. Beta-N-Acetylhexosaminidase A, Lysosomal, encoded by Hexa or (Hexa and LOC100756663 and LOC100756951 and LOC100766960).
- h2o + keratan sulfate i, degradation product 14 → d-galactose + keratan sulfate i, degradation product 15 in the lysosome. beta-galactosidase, lysosomal, encoded by (Ctsa and Glb1 and Galns and Neu1) or (Ctsa and Glb1).
- 2 h2o + keratan sulfate i, degradation product 15 → n-acetyl-d-glucosamine + H+ + sulfate + keratan sulfate i, degradation product 17 in the lysosome. Beta-N-Acetylhexosaminidase A, Lysosomal, encoded by Hexa or (Hexa and LOC100756663 and LOC100756951 and LOC100766960).
- h2o + keratan sulfate i, degradation product 17 → d-galactose + keratan sulfate i, degradation product 18 in the lysosome. beta-galactosidase, lysosomal, encoded by (Ctsa and Glb1 and Galns and Neu1) or (Ctsa and Glb1).
- 2 h2o + keratan sulfate i, degradation product 18 → n-acetyl-d-glucosamine + H+ + sulfate + keratan sulfate i, degradation product 20 in the lysosome. Beta-N-Acetylhexosaminidase A, Lysosomal, encoded by Hexa or (Hexa and LOC100756663 and LOC100756951 and LOC100766960).
- h2o + keratan sulfate i, degradation product 20 → d-galactose + keratan sulfate i, degradation product 21 in the lysosome. beta-galactosidase, lysosomal, encoded by (Ctsa and Glb1 and Galns and Neu1) or (Ctsa and Glb1).
- 2 h2o + keratan sulfate i, degradation product 21 → n-acetyl-d-glucosamine + H+ + sulfate + keratan sulfate i, degradation product 23 in the lysosome. Beta-N-Acetylhexosaminidase A, Lysosomal, encoded by Hexa or (Hexa and LOC100756663 and LOC100756951 and LOC100766960).
- h2o + keratan sulfate i, degradation product 23 → d-galactose + keratan sulfate i, degradation product 24 in the lysosome. beta-galactosidase, lysosomal, encoded by (Ctsa and Glb1 and Galns and Neu1) or (Ctsa and Glb1).
- 2 h2o + keratan sulfate i, degradation product 24 → n-acetyl-d-glucosamine + H+ + sulfate + keratan sulfate i, degradation product 26 in the lysosome. Beta-N-Acetylhexosaminidase A, Lysosomal, encoded by Hexa or (Hexa and LOC100756663 and LOC100756951 and LOC100766960).
- h2o + keratan sulfate i, degradation product 26 → d-galactose + keratan sulfate i, degradation product 27 in the lysosome. beta-galactosidase, lysosomal, encoded by (Ctsa and Glb1 and Galns and Neu1) or (Ctsa and Glb1).
- 2 h2o + keratan sulfate i, degradation product 27 → n-acetyl-d-glucosamine + H+ + sulfate + keratan sulfate i, degradation product 29 in the lysosome. Beta-N-Acetylhexosaminidase A, Lysosomal, encoded by Hexa or (Hexa and LOC100756663 and LOC100756951 and LOC100766960).
- h2o + keratan sulfate i, degradation product 29 → d-galactose + keratan sulfate i, degradation product 30 in the lysosome. beta-galactosidase, lysosomal, encoded by (Ctsa and Glb1 and Galns and Neu1) or (Ctsa and Glb1).
- 2 h2o + keratan sulfate i, degradation product 30 → n-acetyl-d-glucosamine + H+ + sulfate + keratan sulfate i, degradation product 32 in the lysosome. Beta-N-Acetylhexosaminidase A, Lysosomal, encoded by Hexa or (Hexa and LOC100756663 and LOC100756951 and LOC100766960).
- h2o + keratan sulfate i, degradation product 32 → d-galactose + keratan sulfate i, degradation product 33 in the lysosome. beta-galactosidase, lysosomal, encoded by (Ctsa and Glb1 and Galns and Neu1) or (Ctsa and Glb1).
- 2 h2o + keratan sulfate i, degradation product 33 → n-acetyl-d-glucosamine + H+ + sulfate + keratan sulfate i, degradation product 35 in the lysosome. Beta-N-Acetylhexosaminidase A, Lysosomal, encoded by Hexa or (Hexa and LOC100756663 and LOC100756951 and LOC100766960).
- h2o + keratan sulfate i, degradation product 35 → d-galactose + keratan sulfate i, degradation product 36 in the lysosome. beta-galactosidase, lysosomal, encoded by (Ctsa and Glb1 and Galns and Neu1) or (Ctsa and Glb1).
- 2 h2o + keratan sulfate i, degradation product 36 → n-acetyl-d-glucosamine + H+ + sulfate + keratan sulfate i, degradation product 38 in the lysosome. Beta-N-Acetylhexosaminidase A, Lysosomal, encoded by Hexa or (Hexa and LOC100756663 and LOC100756951 and LOC100766960).
- h2o + keratan sulfate i, degradation product 38 → d-galactose + keratan sulfate i, degradation product 39 in the lysosome. beta-galactosidase, lysosomal, encoded by (Ctsa and Glb1 and Galns and Neu1) or (Ctsa and Glb1).
- h2o + keratan sulfate i, degradation product 39 → n-acetyl-d-glucosamine + keratan sulfate i, degradation product 40 in the lysosome. beta-N-acetylhexosaminidase, lysosomal, encoded by (Hexa and (LOC100756663 or LOC100756951 or LOC100766960)) or Hexa or LOC100756663 or LOC100756951 or LOC100766960.
- h2o + keratan sulfate i, degradation product 40 → d-galactose + keratan sulfate i, degradation product 41 in the lysosome. beta-galactosidase, lysosomal, encoded by (Ctsa and Glb1 and Galns and Neu1) or (Ctsa and Glb1).
- h2o + keratan sulfate i, degradation product 41 → n-acetyl-d-glucosamine + (alpha-d-mannosyl)2-beta-d-mannosyl-n-acetylglucosamine in the lysosome. beta-N-acetylhexosaminidase, lysosomal, encoded by (Hexa and (LOC100756663 or LOC100756951 or LOC100766960)) or Hexa or LOC100756663 or LOC100756951 or LOC100766960.
- h2o + keratan sulfate ii (core 2-linked), degradation product 1 ⇌ H+ + sulfate + keratan sulfate ii (core 2-linked), degradation product 2 in the lysosome. galactose-6-sulfate sulfatase, lysosomal, encoded by Ctsa and Glb1 and Galns and Neu1.
- 2 h2o + keratan sulfate ii (core 2-linked), degradation product 2 → 2 d-galactose + keratan sulfate ii (core 2-linked), degradation product 3 in the lysosome. beta-galactosidase, lysosomal, encoded by (Ctsa and Glb1 and Galns and Neu1) or (Ctsa and Glb1).
- 2 h2o + keratan sulfate ii (core 2-linked), degradation product 3 → n-acetyl-d-glucosamine + H+ + sulfate + keratan sulfate ii (core 2-linked), degradation product 5 in the lysosome. Beta-N-Acetylhexosaminidase A, Lysosomal, encoded by Hexa or (Hexa and LOC100756663 and LOC100756951 and LOC100766960).
- h2o + keratan sulfate ii (core 2-linked), degradation product 5 → d-galactose + keratan sulfate ii (core 2-linked), degradation product 6 in the lysosome. beta-galactosidase, lysosomal, encoded by (Ctsa and Glb1 and Galns and Neu1) or (Ctsa and Glb1).
- 2 h2o + keratan sulfate ii (core 2-linked), degradation product 6 → n-acetyl-d-glucosamine + H+ + sulfate + keratan sulfate ii (core 2-linked), degradation product 8 in the lysosome. Beta-N-Acetylhexosaminidase A, Lysosomal, encoded by Hexa or (Hexa and LOC100756663 and LOC100756951 and LOC100766960).
- h2o + keratan sulfate ii (core 2-linked), degradation product 8 → d-galactose + keratan sulfate ii (core 2-linked), degradation product 9 in the lysosome. beta-galactosidase, lysosomal, encoded by (Ctsa and Glb1 and Galns and Neu1) or (Ctsa and Glb1).
- h2o + keratan sulfate ii (core 2-linked), degradation product 9 → n-acetyl-d-glucosamine + f1alpha in the lysosome. beta-N-acetylhexosaminidase, lysosomal, encoded by (Hexa and (LOC100756663 or LOC100756951 or LOC100766960)) or Hexa or LOC100756663 or LOC100756951 or LOC100766960.
- h2o + f1alpha → d-galactose + core6 g in the lysosome. beta-galactosidase, lysosomal, encoded by (Ctsa and Glb1 and Galns and Neu1) or (Ctsa and Glb1).
- h2o + core6 g → n-acetyl-d-glucosamine + tn antigen g in the lysosome. N-acetylglucosaminidase, lysosomal, no gene assigned.
- H+ + tn antigen g + udp c9h11n2o12p2 → protein-linked serine residue (glycosaminoglycan attachment site) + udp-n-acetyl-d-galactosamine in the lysosome. Alpha-N-Acetylgalactosaminidase, encoded by Naga.
- H+ + tn antigen g + udp c9h11n2o12p2 → udp-n-acetyl-d-galactosamine + protein-linked serine or threonine residue (o-glycosylation site) in the lysosome. N-acetylgalactosaminidase, alpha-, encoded by Naga.
- h2o + keratan sulfate ii (core 2-linked), degradation product 3 ⇌ H+ + sulfate + keratan sulfate ii (core 2-linked), degradation product 4 in the lysosome. N-acetylglucosamine-6-sulfatase, lysosomal, encoded by Gns.
- h2o + keratan sulfate ii (core 2-linked), degradation product 4 → n-acetyl-d-glucosamine + keratan sulfate ii (core 2-linked), degradation product 5 in the lysosome. beta-N-acetylhexosaminidase, lysosomal, encoded by (Hexa and (LOC100756663 or LOC100756951 or LOC100766960)) or Hexa or LOC100756663 or LOC100756951 or LOC100766960.
- h2o + keratan sulfate ii (core 2-linked), degradation product 6 ⇌ H+ + sulfate + keratan sulfate ii (core 2-linked), degradation product 7 in the lysosome. N-acetylglucosamine-6-sulfatase, lysosomal, encoded by Gns.
- h2o + keratan sulfate ii (core 2-linked), degradation product 7 → n-acetyl-d-glucosamine + keratan sulfate ii (core 2-linked), degradation product 8 in the lysosome. beta-N-acetylhexosaminidase, lysosomal, encoded by (Hexa and (LOC100756663 or LOC100756951 or LOC100766960)) or Hexa or LOC100756663 or LOC100756951 or LOC100766960.
- h2o + keratan sulfate ii (core 4-linked), degradation product 1 ⇌ H+ + sulfate + keratan sulfate ii (core 4-linked), degradation product 2 in the lysosome. galactose-6-sulfate sulfatase, lysosomal, encoded by Ctsa and Glb1 and Galns and Neu1.
- 2 h2o + keratan sulfate ii (core 4-linked), degradation product 2 → 2 d-galactose + keratan sulfate ii (core 4-linked), degradation product 3 in the lysosome. beta-galactosidase, lysosomal, encoded by (Ctsa and Glb1 and Galns and Neu1) or (Ctsa and Glb1).
- 3 h2o + keratan sulfate ii (core 4-linked), degradation product 3 → 2 n-acetyl-d-glucosamine + H+ + sulfate + keratan sulfate ii (core 2-linked), degradation product 5 in the lysosome. Beta-N-Acetylhexosaminidase A, Lysosomal, encoded by Hexa or (Hexa and LOC100756663 and LOC100756951 and LOC100766960).
- h2o + keratan sulfate ii (core 4-linked), degradation product 3 ⇌ H+ + sulfate + keratan sulfate ii (core 4-linked), degradation product 4 in the lysosome. N-acetylglucosamine-6-sulfatase, lysosomal, encoded by Gns.
- 2 h2o + keratan sulfate ii (core 4-linked), degradation product 4 → 2 n-acetyl-d-glucosamine + keratan sulfate ii (core 2-linked), degradation product 5 in the lysosome. beta-N-acetylhexosaminidase, lysosomal, encoded by (Hexa and (LOC100756663 or LOC100756951 or LOC100766960)) or Hexa or LOC100756663 or LOC100756951 or LOC100766960.
- h2o + keratan sulfate i, degradation product 36 → H+ + sulfate + keratan sulfate i, degradation product 37 in the lysosome. N-acetylglucosamine-6-sulfatase, lysosomal, encoded by Gns.
- h2o + keratan sulfate i, degradation product 37 → n-acetyl-d-glucosamine + keratan sulfate i, degradation product 38 in the lysosome. beta-N-acetylhexosaminidase, lysosomal, encoded by (Hexa and (LOC100756663 or LOC100756951 or LOC100766960)) or Hexa or LOC100756663 or LOC100756951 or LOC100766960.
- h2o + keratan sulfate i, degradation product 33 → H+ + sulfate + keratan sulfate i, degradation product 34 in the lysosome. N-acetylglucosamine-6-sulfatase, lysosomal, encoded by Gns.
- h2o + keratan sulfate i, degradation product 34 → n-acetyl-d-glucosamine + keratan sulfate i, degradation product 35 in the lysosome. beta-N-acetylhexosaminidase, lysosomal, encoded by (Hexa and (LOC100756663 or LOC100756951 or LOC100766960)) or Hexa or LOC100756663 or LOC100756951 or LOC100766960.
- h2o + keratan sulfate i, degradation product 30 → H+ + sulfate + keratan sulfate i, degradation product 31 in the lysosome. N-acetylglucosamine-6-sulfatase, lysosomal, encoded by Gns.
- h2o + keratan sulfate i, degradation product 31 → n-acetyl-d-glucosamine + keratan sulfate i, degradation product 32 in the lysosome. beta-N-acetylhexosaminidase, lysosomal, encoded by (Hexa and (LOC100756663 or LOC100756951 or LOC100766960)) or Hexa or LOC100756663 or LOC100756951 or LOC100766960.
- h2o + keratan sulfate i, degradation product 27 → H+ + sulfate + keratan sulfate i, degradation product 28 in the lysosome. N-acetylglucosamine-6-sulfatase, lysosomal, encoded by Gns.
- h2o + keratan sulfate i, degradation product 28 → n-acetyl-d-glucosamine + keratan sulfate i, degradation product 29 in the lysosome. beta-N-acetylhexosaminidase, lysosomal, encoded by (Hexa and (LOC100756663 or LOC100756951 or LOC100766960)) or Hexa or LOC100756663 or LOC100756951 or LOC100766960.
- h2o + keratan sulfate i, degradation product 24 → H+ + sulfate + keratan sulfate i, degradation product 25 in the lysosome. N-acetylglucosamine-6-sulfatase, lysosomal, encoded by Gns.
- h2o + keratan sulfate i, degradation product 25 → n-acetyl-d-glucosamine + keratan sulfate i, degradation product 26 in the lysosome. beta-N-acetylhexosaminidase, lysosomal, encoded by (Hexa and (LOC100756663 or LOC100756951 or LOC100766960)) or Hexa or LOC100756663 or LOC100756951 or LOC100766960.
- h2o + keratan sulfate i, degradation product 21 → H+ + sulfate + keratan sulfate i, degradation product 22 in the lysosome. N-acetylglucosamine-6-sulfatase, lysosomal, encoded by Gns.
- h2o + keratan sulfate i, degradation product 22 → n-acetyl-d-glucosamine + keratan sulfate i, degradation product 23 in the lysosome. beta-N-acetylhexosaminidase, lysosomal, encoded by (Hexa and (LOC100756663 or LOC100756951 or LOC100766960)) or Hexa or LOC100756663 or LOC100756951 or LOC100766960.
- h2o + keratan sulfate i, degradation product 18 → H+ + sulfate + keratan sulfate i, degradation product 19 in the lysosome. N-acetylglucosamine-6-sulfatase, lysosomal, encoded by Gns.
- h2o + keratan sulfate i, degradation product 19 → n-acetyl-d-glucosamine + keratan sulfate i, degradation product 20 in the lysosome. beta-N-acetylhexosaminidase, lysosomal, encoded by (Hexa and (LOC100756663 or LOC100756951 or LOC100766960)) or Hexa or LOC100756663 or LOC100756951 or LOC100766960.
- h2o + keratan sulfate i, degradation product 15 → H+ + sulfate + keratan sulfate i, degradation product 16 in the lysosome. N-acetylglucosamine-6-sulfatase, lysosomal, encoded by Gns.
- h2o + keratan sulfate i, degradation product 16 → n-acetyl-d-glucosamine + keratan sulfate i, degradation product 17 in the lysosome. beta-N-acetylhexosaminidase, lysosomal, encoded by (Hexa and (LOC100756663 or LOC100756951 or LOC100766960)) or Hexa or LOC100756663 or LOC100756951 or LOC100766960.
- h2o + keratan sulfate i, degradation product 12 → H+ + sulfate + keratan sulfate i, degradation product 13 in the lysosome. N-acetylglucosamine-6-sulfatase, lysosomal, encoded by Gns.
- h2o + keratan sulfate i, degradation product 13 → n-acetyl-d-glucosamine + keratan sulfate i, degradation product 14 in the lysosome. beta-N-acetylhexosaminidase, lysosomal, encoded by (Hexa and (LOC100756663 or LOC100756951 or LOC100766960)) or Hexa or LOC100756663 or LOC100756951 or LOC100766960.
- h2o + keratan sulfate i, degradation product 9 → H+ + sulfate + keratan sulfate i, degradation product 10 in the lysosome. N-acetylglucosamine-6-sulfatase, lysosomal, encoded by Gns.
- h2o + keratan sulfate i, degradation product 10 → n-acetyl-d-glucosamine + keratan sulfate i, degradation product 11 in the lysosome. beta-N-acetylhexosaminidase, lysosomal, encoded by (Hexa and (LOC100756663 or LOC100756951 or LOC100766960)) or Hexa or LOC100756663 or LOC100756951 or LOC100766960.
- h2o + keratan sulfate i, degradation product 6 → H+ + sulfate + keratan sulfate i, degradation product 7 in the lysosome. N-acetylglucosamine-6-sulfatase, lysosomal, encoded by Gns.
- 2 h2o + keratan sulfate i, degradation product 7 → 2 n-acetyl-d-glucosamine + keratan sulfate i, degradation product 8 in the lysosome. beta-N-acetylhexosaminidase, lysosomal, encoded by (Hexa and (LOC100756663 or LOC100756951 or LOC100766960)) or Hexa or LOC100756663 or LOC100756951 or LOC100766960.
- h2o + keratan sulfate ii (core 2-linked) → n-acetylneuraminate + keratan sulfate ii (core 2-linked), degradation product 1 in the lysosome. sialidase, lysosomal, encoded by Ctsa and Glb1 and Galns and Neu1.
- h2o + keratan sulfate ii (core 4-linked) → n-acetylneuraminate + keratan sulfate ii (core 4-linked), degradation product 1 in the lysosome. sialidase, lysosomal, encoded by Ctsa and Glb1 and Galns and Neu1.

Genes: Naga, Hexa, LOC100756663, LOC100756951, LOC100766960, Fuca1, Ctsa, Glb1, Galns, Neu1, Aga, Gns